A KEGG organism pathway
Organism: Rahnella inusitata (Prokaryotes > Bacteria > Enterobacteria > Rahnella) (part 5 of 9)
Genes are placed on KEGG's reference pathway by orthology. The organism may not use every step.

Reaction sequence 68
1. Nitrate <=> Nitrite. Nitrite + Acceptor + H2O <=> Nitrate + Reduced acceptor (R00798, EC 1.7.99.-). Catalysed by nitrate reductase / nitrite oxidoreductase, alpha subunit: I2123_11630; nitrate reductase / nitrite oxidoreductase, beta subunit: narH (I2123_11635); nitrate reductase gamma subunit: narI (I2123_11645). Alternatively: Nitrate + Hydroquinone <=> Nitrite + Quinone + H2O (R09497, EC 1.7.5.1). Catalysed by nitrate reductase / nitrite oxidoreductase, alpha subunit: I2123_11630; nitrate reductase / nitrite oxidoreductase, beta subunit: narH; nitrate reductase gamma subunit: narI.
2. Nitrite <=> Ammonia. Ammonia + 3 NAD+ + 2 H2O <=> Nitrite + 3 NADH + 3 H+ (R00787, EC 1.7.1.15). Catalysed by nitrite reductase (NADH) large subunit: I2123_03245; nitrite reductase (NADH) small subunit: nirD (I2123_03240).

Reaction sequence 69
1. Phosphatidate <=> CDP-diacylglycerol. CTP + Phosphatidate <=> Diphosphate + CDP-diacylglycerol (R01799, EC 2.7.7.41). Catalysed by phosphatidate cytidylyltransferase: cdsA (I2123_06325).
2. CDP-diacylglycerol <=> Phosphatidylserine. CDP-diacylglycerol + L-Serine <=> CMP + Phosphatidylserine (R01800, EC 2.7.8.8). Catalysed by CDP-diacylglycerol---serine O-phosphatidyltransferase: pssA (I2123_05705).
3. Phosphatidylserine <=> Phosphatidylethanolamine. Phosphatidylserine <=> Phosphatidylethanolamine + CO2 (R02055, EC 4.1.1.65). Catalysed by phosphatidylserine decarboxylase: psd (I2123_04155).

Reaction sequence 70
1. Carbamoyl phosphate + L-Ornithine <=> L-Citrulline. Carbamoyl phosphate + L-Ornithine <=> Orthophosphate + L-Citrulline (R01398, EC 2.1.3.3). Catalysed by ornithine carbamoyltransferase: argF (I2123_21140).
2. L-Citrulline + L-Aspartate <=> N-(L-Arginino)succinate. ATP + L-Citrulline + L-Aspartate <=> AMP + Diphosphate + N-(L-Arginino)succinate (R01954, EC 6.3.4.5). Catalysed by argininosuccinate synthase: argG (I2123_05945).
3. N-(L-Arginino)succinate <=> L-Arginine + Fumarate. N-(L-Arginino)succinate <=> Fumarate + L-Arginine (R01086, EC 4.3.2.1). Catalysed by argininosuccinate lyase: argH (I2123_01105).

Reaction sequence 71
1. D-Fructose 6-phosphate <=> D-Mannose 6-phosphate. D-Mannose 6-phosphate <=> D-Fructose 6-phosphate (R00772, EC 5.3.1.8). Catalysed by mannose-6-phosphate isomerase: manA (I2123_12770).
2. D-Mannose 6-phosphate <=> D-Mannose 1-phosphate (R01818, EC 5.4.2.8). Catalysed by phosphomannomutase: cpsG (I2123_19635).
3. D-Mannose 1-phosphate <=> GDP-mannose. GTP + D-Mannose 1-phosphate <=> Diphosphate + GDP-mannose (R00885, EC 2.7.7.13). Catalysed by mannose-1-phosphate guanylyltransferase: I2123_19640.

Reaction sequence 72
1. L-Serine <=> O-Acetyl-L-serine. L-Serine + Acetyl-CoA <=> O-Acetyl-L-serine + CoA (R00586, EC 2.3.1.30). Catalysed by serine O-acetyltransferase: cysE (I2123_01265), I2123_19650.
2. O-Acetyl-L-serine + Hydrogen sulfide <=> L-Cysteine. O-Acetyl-L-serine + Hydrogen sulfide <=> L-Cysteine + Acetate (R00897, EC 2.5.1.47). Catalysed by cysteine synthase: cysK (I2123_07570), I2123_18660.

Reaction sequence 73
1. L-Glutamate <=> gamma-L-Glutamyl-L-cysteine. ATP + L-Glutamate + L-Cysteine <=> ADP + Orthophosphate + gamma-L-Glutamyl-L-cysteine (R00894, EC 6.3.2.2). Catalysed by glutamate---cysteine ligase: gshA (I2123_05480).
2. gamma-L-Glutamyl-L-cysteine <=> Glutathione. ATP + gamma-L-Glutamyl-L-cysteine + Glycine <=> ADP + Orthophosphate + Glutathione (R00497, EC 6.3.2.3). Catalysed by glutathione synthase: gshB (I2123_19515).

Reaction sequence 74
1. Acetyl-CoA <=> Acetyl phosphate. Acetyl-CoA + Orthophosphate <=> CoA + Acetyl phosphate (R00230, EC 2.3.1.8). Catalysed by phosphate acetyltransferase: pta (I2123_08275).
2. Acetyl phosphate <=> Acetate. ATP + Acetate <=> ADP + Acetyl phosphate (R00315, EC 2.7.2.1). Catalysed by acetate kinase: ackA (I2123_08280).

Reaction sequence 75
1. Starch <=> D-Glucose 1-phosphate. Starch + Orthophosphate <=> Amylose + D-Glucose 1-phosphate (R02111, EC 2.4.1.1). Catalysed by glycogen phosphorylase: malP (I2123_02985), glgP (I2123_03365), malP (I2123_04740); 4-alpha-glucanotransferase: malQ (I2123_02990), malQ (I2123_04745); glycogen debranching enzyme: glgX (I2123_03350).
2. D-Glucose 1-phosphate <=> D-Glucose 6-phosphate (R08639, EC 5.4.2.2). Catalysed by phosphoglucomutase: pgm (I2123_17535).

Reaction sequence 76
1. L-Proline <=> (S)-1-Pyrroline-5-carboxylate. L-Proline + Quinone <=> (S)-1-Pyrroline-5-carboxylate + Hydroquinone (R01253, EC 1.5.5.2). Catalysed by RHH-type transcriptional regulator, proline utilization regulon repressor / proline dehydrogenase / delta 1-pyrroline-5-carboxylate dehydrogenase: putA (I2123_11770).
2. (S)-1-Pyrroline-5-carboxylate <=> L-Glutamate 5-semialdehyde. L-Glutamate 5-semialdehyde <=> (S)-1-Pyrroline-5-carboxylate + H2O (R03314). Non-enzymatic.
3. L-Glutamate 5-semialdehyde <=> L-Glutamate. L-Glutamate 5-semialdehyde + NADP+ + H2O <=> L-Glutamate + NADPH + H+ (R13148, EC 1.2.1.88). Catalysed by RHH-type transcriptional regulator, proline utilization regulon repressor / proline dehydrogenase / delta 1-pyrroline-5-carboxylate dehydrogenase: putA.

Reaction sequence 77
1. UDP-N-acetyl-alpha-D-glucosamine <=> UDP-N-acetyl-D-mannosamine (R00420, EC 5.1.3.14). Catalysed by UDP-N-acetylglucosamine 2-epimerase (non-hydrolysing): wecB (I2123_00895).
2. UDP-N-acetyl-D-mannosamine <=> UDP-N-acetyl-D-mannosaminouronate. UDP-N-acetyl-D-mannosamine + 2 NAD+ + H2O <=> UDP-N-acetyl-D-mannosaminouronate + 2 NADH + 2 H+ (R03317, EC 1.1.1.336). Catalysed by UDP-N-acetyl-D-mannosaminuronic acid dehydrogenase: wecC (I2123_00890).

Reaction sequence 78 (genes listed for only part of it)
1. Acetyl-CoA <=> Pyruvate. Reaction R01196 (nifJ), as in the alternative to steps 1-3 of reaction sequence 56. Alternatively: Reaction R10866 (nifJ), as in the alternative to steps 1-3 of reaction sequence 56.
2. Pyruvate <=> Phosphoenolpyruvate. ATP + Pyruvate + H2O <=> AMP + Phosphoenolpyruvate + Orthophosphate (R00199, EC 2.7.9.2). Catalysed by pyruvate, water dikinase: ppsA (I2123_10360).
3. Phosphoenolpyruvate <=> Oxaloacetate. Orthophosphate + Oxaloacetate <=> H2O + Phosphoenolpyruvate + CO2 (R00345, EC 4.1.1.31). Catalysed by phosphoenolpyruvate carboxylase: ppc (I2123_01125).
4. Oxaloacetate <=> (S)-Malate. Reaction R00342 (mdh), as in step 10 of reaction sequence 4.
5. (S)-Malate <=> Fumarate. Reaction R01082 (fumD, I2123_06915, fumC, I2123_02180), as in step 9 of reaction sequence 4.
6. Fumarate <=> Succinate. Reaction R02164 (sdhA, I2123_17415, sdhC, sdhD, frdA, I2123_04125, frdC, frdD), as in step 8 of reaction sequence 4. Alternatively: Succinate + NAD+ <=> Fumarate + NADH + H+ (R00402, EC 1.3.1.6). Catalysed by fumarate reductase (NADH): I2123_06925, I2123_13235.
7. Succinate <=> Succinyl-CoA. Reaction R00405 (sucD, sucC), as in step 7 of reaction sequence 4.
8. Succinyl-CoA <=> 2-Oxoglutarate. Reaction R01197. No gene is listed for this step.
9. 2-Oxoglutarate <=> Isocitrate. Reaction R00267 (icd), as in step 3 of reaction sequence 4.
10. Isocitrate <=> cis-Aconitate. Reaction R01900 (acnB, acnA), as in step 2 of reaction sequence 4.
11. cis-Aconitate <=> Citrate. Reaction R01325 (acnB, acnA), as in step 2 of reaction sequence 4.
12. Citrate <=> (3S)-Citryl-CoA. Reaction R01322. No gene is listed for this step.
13. (3S)-Citryl-CoA <=> Oxaloacetate + Acetyl-CoA. Reaction R00354. No gene is listed for this step.

Reaction sequence 79 (genes listed for only part of it)
1. CO2 + D-Ribulose 1,5-bisphosphate <=> 3-Phospho-D-glycerate. Reaction R00024. No gene is listed for this step.
2. 3-Phospho-D-glycerate <=> 3-Phospho-D-glyceroyl phosphate. Reaction R01512 (pgk), as in step 7 of reaction sequence 12.
3. 3-Phospho-D-glyceroyl phosphate <=> D-Glyceraldehyde 3-phosphate. Reaction R01061 (gapA, gap), as in step 6 of reaction sequence 12.
4. D-Glyceraldehyde 3-phosphate <=> Glycerone phosphate. Reaction R01015 (tpiA), as in step 5 of reaction sequence 12.
5. D-Glyceraldehyde 3-phosphate + Glycerone phosphate <=> D-Fructose 1,6-bisphosphate. Reaction R01068 (fbaA), as in step 4 of reaction sequence 12.
6. D-Fructose 1,6-bisphosphate <=> D-Fructose 6-phosphate. Reaction R00762 (glpX, fbp), as in step 8 of reaction sequence 20.
7. D-Fructose 6-phosphate + D-Glyceraldehyde 3-phosphate <=> D-Erythrose 4-phosphate + D-Xylulose 5-phosphate. Reaction R01067 (tkt, I2123_08265, I2123_08270), as in step 8 of reaction sequence 6.
8. D-Erythrose 4-phosphate + Glycerone phosphate <=> Sedoheptulose 1,7-bisphosphate. Sedoheptulose 1,7-bisphosphate <=> Glycerone phosphate + D-Erythrose 4-phosphate (R01829, EC 4.1.2.13). Catalysed by fructose-bisphosphate aldolase, class II: fbaA.
9. From the product of step 7: D-Erythrose 4-phosphate + D-Fructose 6-phosphate <=> Sedoheptulose 7-phosphate + D-Glyceraldehyde 3-phosphate. Reaction R08575 (tal), as in step 7 of reaction sequence 6.
10. From the product of step 8: Sedoheptulose 1,7-bisphosphate <=> Sedoheptulose 7-phosphate. Reaction R01845. No gene is listed for this step.
11. Sedoheptulose 7-phosphate + D-Glyceraldehyde 3-phosphate <=> D-Ribose 5-phosphate + D-Xylulose 5-phosphate. Reaction R01641 (tkt, I2123_08265, I2123_08270), as in step 6 of reaction sequence 6.
12. D-Ribose 5-phosphate <=> D-Ribulose 5-phosphate. Reaction R01056 (rpiA), as in step 5 of reaction sequence 6.
13. From the product of step 11: D-Xylulose 5-phosphate <=> D-Ribulose 5-phosphate. Reaction R01529 (rpe), as in step 4 of reaction sequence 6.
14. D-Ribulose 5-phosphate <=> D-Ribulose 1,5-bisphosphate. ATP + D-Ribulose 5-phosphate <=> ADP + D-Ribulose 1,5-bisphosphate (R01523, EC 2.7.1.19). Catalysed by phosphoribulokinase: I2123_03320.

Reaction sequence 80 (genes listed for only part of it)
1. D-Glyceraldehyde 3-phosphate + Pyruvate <=> 1-Deoxy-D-xylulose 5-phosphate. Pyruvate + D-Glyceraldehyde 3-phosphate <=> 1-Deoxy-D-xylulose 5-phosphate + CO2 (R05636, EC 2.2.1.7). Catalysed by 1-deoxy-D-xylulose-5-phosphate synthase: dxs (I2123_18800).
2. 1-Deoxy-D-xylulose 5-phosphate <=> 2-C-Methyl-D-erythritol 4-phosphate. 2-C-Methyl-D-erythritol 4-phosphate + NADP+ <=> 1-Deoxy-D-xylulose 5-phosphate + NADPH + H+ (R05688, EC 1.1.1.267). Catalysed by 1-deoxy-D-xylulose-5-phosphate reductoisomerase: ispC (I2123_06315).
3. 2-C-Methyl-D-erythritol 4-phosphate <=> 4-(Cytidine 5'-diphospho)-2-C-methyl-D-erythritol. 2-C-Methyl-D-erythritol 4-phosphate + CTP <=> 4-(Cytidine 5'-diphospho)-2-C-methyl-D-erythritol + Diphosphate (R05633, EC 2.7.7.60). Catalysed by 2-C-methyl-D-erythritol 4-phosphate cytidylyltransferase: ispD (I2123_05380).
4. 4-(Cytidine 5'-diphospho)-2-C-methyl-D-erythritol <=> 2-Phospho-4-(cytidine 5'-diphospho)-2-C-methyl-D-erythritol. 4-(Cytidine 5'-diphospho)-2-C-methyl-D-erythritol + ATP <=> 2-Phospho-4-(cytidine 5'-diphospho)-2-C-methyl-D-erythritol + ADP (R05634, EC 2.7.1.148). Catalysed by 4-diphosphocytidyl-2-C-methyl-D-erythritol kinase: ispE (I2123_13140).
5. 2-Phospho-4-(cytidine 5'-diphospho)-2-C-methyl-D-erythritol <=> 2-C-Methyl-D-erythritol 2,4-cyclodiphosphate. 2-Phospho-4-(cytidine 5'-diphospho)-2-C-methyl-D-erythritol <=> 2-C-Methyl-D-erythritol 2,4-cyclodiphosphate + CMP (R05637, EC 4.6.1.12). Catalysed by 2-C-methyl-D-erythritol 2,4-cyclodiphosphate synthase: ispF (I2123_05385).
6. 2-C-Methyl-D-erythritol 2,4-cyclodiphosphate <=> 1-Hydroxy-2-methyl-2-butenyl 4-diphosphate. 2-C-Methyl-D-erythritol 2,4-cyclodiphosphate + 2 Reduced ferredoxin <=> 1-Hydroxy-2-methyl-2-butenyl 4-diphosphate + H2O + 2 Oxidized ferredoxin (R08689, EC 1.17.7.1). Catalysed by (E)-4-hydroxy-3-methylbut-2-enyl-diphosphate synthase: ispG (I2123_07175). Alternatively: 1-Hydroxy-2-methyl-2-butenyl 4-diphosphate + H2O + Oxidized flavodoxin <=> 2-C-Methyl-D-erythritol 2,4-cyclodiphosphate + Reduced flavodoxin (R10859, EC 1.17.7.3). Catalysed by (E)-4-hydroxy-3-methylbut-2-enyl-diphosphate synthase: ispG.
7. 1-Hydroxy-2-methyl-2-butenyl 4-diphosphate <=> Isopentenyl diphosphate. 1-Hydroxy-2-methyl-2-butenyl 4-diphosphate + 2 Reduced ferredoxin + 2 H+ <=> Isopentenyl diphosphate + 2 Oxidized ferredoxin + H2O (R05884, EC 1.17.7.4). Catalysed by 4-hydroxy-3-methylbut-2-en-1-yl diphosphate reductase: ispH (I2123_20455).
8. Isopentenyl diphosphate <=> Dimethylallyl diphosphate. Reaction R01123. No gene is listed for this step.

Reaction sequence 81 (genes listed for only part of it)
1. Malonyl-[acyl-carrier protein] <=> Malonyl-[acp] methyl ester. S-Adenosyl-L-methionine + Malonyl-[acyl-carrier protein] <=> S-Adenosyl-L-homocysteine + Malonyl-[acp] methyl ester (R09543, EC 2.1.1.197). Catalysed by malonyl-CoA O-methyltransferase: bioC (I2123_08530).
2. Malonyl-[acp] methyl ester <=> 3-Ketoglutaryl-[acp] methyl ester. Malonyl-[acp] methyl ester + Malonyl-[acyl-carrier protein] <=> 3-Ketoglutaryl-[acp] methyl ester + CO2 + Acyl-carrier protein (R10115, EC 2.3.1.179, 2.3.1.41). Catalysed by 3-oxoacyl-[acyl-carrier-protein] synthase I: I2123_06555, fabB; 3-oxoacyl-[acyl-carrier-protein] synthase II: fabF, I2123_06570, I2123_22520.
3. 3-Ketoglutaryl-[acp] methyl ester <=> 3-Hydroxyglutaryl-[acp] methyl ester. 3-Ketoglutaryl-[acp] methyl ester + NADPH + H+ <=> 3-Hydroxyglutaryl-[acp] methyl ester + NADP+ (R10116, EC 1.1.1.100). Catalysed by 3-oxoacyl-[acyl-carrier protein] reductase: I2123_00050, fabG, I2123_12395, I2123_21910.
4. 3-Hydroxyglutaryl-[acp] methyl ester <=> Enoylglutaryl-[acp] methyl ester. 3-Hydroxyglutaryl-[acp] methyl ester <=> Enoylglutaryl-[acp] methyl ester + H2O (R10117, EC 4.2.1.59). Catalysed by 3-hydroxyacyl-[acyl-carrier-protein] dehydratase: fabZ.
5. Enoylglutaryl-[acp] methyl ester <=> Glutaryl-[acp] methyl ester. Reaction R10118. No gene is listed for this step.
6. Glutaryl-[acp] methyl ester <=> 3-Ketopimeloyl-[acp] methyl ester. Glutaryl-[acp] methyl ester + Malonyl-[acyl-carrier protein] <=> 3-Ketopimeloyl-[acp] methyl ester + CO2 + Acyl-carrier protein (R10119, EC 2.3.1.179, 2.3.1.41). Catalysed by 3-oxoacyl-[acyl-carrier-protein] synthase I: I2123_06555, fabB; 3-oxoacyl-[acyl-carrier-protein] synthase II: fabF, I2123_06570, I2123_22520.
7. 3-Ketopimeloyl-[acp] methyl ester <=> 3-Hydroxypimeloyl-[acp] methyl ester. 3-Ketopimeloyl-[acp] methyl ester + NADPH + H+ <=> 3-Hydroxypimeloyl-[acp] methyl ester + NADP+ (R10120, EC 1.1.1.100). Catalysed by 3-oxoacyl-[acyl-carrier protein] reductase: I2123_00050, fabG, I2123_12395, I2123_21910.
8. 3-Hydroxypimeloyl-[acp] methyl ester <=> Enoylpimeloyl-[acp] methyl ester. 3-Hydroxypimeloyl-[acp] methyl ester <=> Enoylpimeloyl-[acp] methyl ester + H2O (R10121, EC 4.2.1.59). Catalysed by 3-hydroxyacyl-[acyl-carrier-protein] dehydratase: fabZ.
9. Enoylpimeloyl-[acp] methyl ester <=> Pimeloyl-[acyl-carrier protein] methyl ester. Reaction R10122. No gene is listed for this step.
10. Pimeloyl-[acyl-carrier protein] methyl ester <=> Pimeloyl-[acyl-carrier protein]. Pimeloyl-[acyl-carrier protein] methyl ester + H2O <=> Pimeloyl-[acyl-carrier protein] + Methanol (R09725, EC 3.1.1.85). Catalysed by pimeloyl-[acyl-carrier protein] methyl ester esterase: bioH (I2123_03005).

Reaction sequence 82 (genes listed for only part of it)
1. Oxaloacetate + Propanoyl-CoA <=> 2-Methylcitrate. Reaction R00931. No gene is listed for this step.
2. 2-Methylcitrate <=> 2-Methyl-trans-aconitate. Reaction R11263. No gene is listed for this step.
3. 2-Methyl-trans-aconitate <=> (Z)-But-2-ene-1,2,3-tricarboxylate. Reaction R11264. No gene is listed for this step.
4. (Z)-But-2-ene-1,2,3-tricarboxylate <=> (2S,3R)-3-Hydroxybutane-1,2,3-tricarboxylate. (2S,3R)-3-Hydroxybutane-1,2,3-tricarboxylate <=> (Z)-But-2-ene-1,2,3-tricarboxylate + H2O (R04425, EC 4.2.1.99). Catalysed by aconitate hydratase 2 / 2-methylisocitrate dehydratase: acnB; aconitate hydratase A / 2-methylisocitrate dehydratase: acnA.
5. (2S,3R)-3-Hydroxybutane-1,2,3-tricarboxylate <=> Succinate. (2S,3R)-3-Hydroxybutane-1,2,3-tricarboxylate <=> Pyruvate + Succinate (R00409, EC 4.1.3.30). Catalysed by isocitrate/methylisocitrate lyase: aceA.
6. Succinate <=> Fumarate. Reaction R02164 (sdhA, I2123_17415, sdhC, sdhD, frdA, I2123_04125, frdC, frdD), as in step 8 of reaction sequence 4.
7. Fumarate <=> (S)-Malate. Reaction R01082 (fumD, I2123_06915, fumC, I2123_02180), as in step 9 of reaction sequence 4.
8. (S)-Malate <=> Oxaloacetate. Reaction R00342 (mdh), as in step 10 of reaction sequence 4. Alternatively: Reaction R00361 (mqo), as in step 10 of reaction sequence 4.

Reaction sequence 83 (genes listed for only part of it)
1. Xanthine <=> Urate. Reaction R02103 (xdhA, xdhB), as in step 7 of reaction sequence 32.
2. Urate <=> 5-Hydroxyisourate. Urate + NADH + H+ + Oxygen <=> 5-Hydroxyisourate + NAD+ + H2O (R09514, EC 1.14.13.113). Catalysed by FAD-dependent urate hydroxylase: hpxO (I2123_21930); FAD-dependent urate hydroxylase: I2123_22295.
3. 5-Hydroxyisourate <=> 5-Hydroxy-2-oxo-4-ureido-2,5-dihydro-1H-imidazole-5-carboxylate. 5-Hydroxyisourate + H2O <=> 5-Hydroxy-2-oxo-4-ureido-2,5-dihydro-1H-imidazole-5-carboxylate (R06601, EC 3.5.2.17). Catalysed by 5-hydroxyisourate hydrolase: uraH (I2123_06705), uraH (I2123_22615).
4. 5-Hydroxy-2-oxo-4-ureido-2,5-dihydro-1H-imidazole-5-carboxylate <=> (S)-Allantoin. 5-Hydroxy-2-oxo-4-ureido-2,5-dihydro-1H-imidazole-5-carboxylate <=> (S)-Allantoin + CO2 (R06604, EC 4.1.1.97). Catalysed by 2-oxo-4-hydroxy-4-carboxy-5-ureidoimidazoline decarboxylase: uraD (I2123_06700).
5. (S)-Allantoin <=> Allantoate. (S)-Allantoin + H2O <=> Allantoate (R02425, EC 3.5.2.5). Catalysed by allantoinase: puuE (I2123_06640).
6. Allantoate <=> Urea. Reaction R02422. No gene is listed for this step.

Reaction sequence 84 (genes listed for only part of it)
1. L-Glutamate <=> 4-Aminobutanoate. Reaction R00261. No gene is listed for this step.
2. 4-Aminobutanoate <=> Succinate semialdehyde. 4-Aminobutanoate + 2-Oxoglutarate <=> Succinate semialdehyde + L-Glutamate (R01648, EC 2.6.1.19). Catalysed by 4-aminobutyrate aminotransferase: I2123_23840.
3. Succinate semialdehyde <=> Succinate. Succinate semialdehyde + NAD+ + H2O <=> Succinate + NADH + H+ (R00713, EC 1.2.1.16, 1.2.1.24). Catalysed by succinate-semialdehyde dehydrogenase / glutarate-semialdehyde dehydrogenase: I2123_08700, I2123_21550, I2123_23845; succinate-semialdehyde dehydrogenase: I2123_23515. Alternatively: Succinate semialdehyde + NADP+ + H2O <=> Succinate + NADPH + H+ (R00714, EC 1.2.1.16, 1.2.1.79). Catalysed by succinate-semialdehyde dehydrogenase / glutarate-semialdehyde dehydrogenase: I2123_08700, I2123_21550, I2123_23845; succinate-semialdehyde dehydrogenase: I2123_23515.

Reaction sequence 85 (genes listed for only part of it)
1. Putrescine <=> gamma-L-Glutamylputrescine. ATP + L-Glutamate + Putrescine <=> ADP + Orthophosphate + gamma-L-Glutamylputrescine (R07414, EC 6.3.1.11). Catalysed by gamma-glutamylputrescine synthase: I2123_16125.
2. gamma-L-Glutamylputrescine <=> gamma-Glutamyl-gamma-aminobutyraldehyde. gamma-L-Glutamylputrescine + H2O + Oxygen <=> gamma-Glutamyl-gamma-aminobutyraldehyde + Ammonia + Hydrogen peroxide (R07415, EC 1.4.3.-). Catalysed by gamma-glutamylputrescine oxidase: I2123_16140.
3. gamma-Glutamyl-gamma-aminobutyraldehyde <=> 4-(L-gamma-Glutamylamino)butanoate. Reaction R07417 or R07418. No gene is listed for this step.
4. 4-(L-gamma-Glutamylamino)butanoate <=> 4-Aminobutanoate. 4-(L-gamma-Glutamylamino)butanoate + H2O <=> 4-Aminobutanoate + L-Glutamate (R07419, EC 3.5.1.94). Catalysed by gamma-glutamyl-gamma-aminobutyrate hydrolase: puuD (I2123_16130).

Reaction sequence 86 (genes listed for only part of it)
1. Tetrahydrofolate <=> 5,10-Methylenetetrahydrofolate. 5,10-Methylenetetrahydrofolate + Glycine + H2O <=> Tetrahydrofolate + L-Serine (R00945, EC 2.1.2.1). Catalysed by glycine hydroxymethyltransferase: I2123_07100.
2. 5,10-Methylenetetrahydrofolate <=> 5,10-Methenyltetrahydrofolate. 5,10-Methylenetetrahydrofolate + NADP+ <=> 5,10-Methenyltetrahydrofolate + NADPH (R01220, EC 1.5.1.5). Catalysed by methylenetetrahydrofolate dehydrogenase (NADP+) / methenyltetrahydrofolate cyclohydrolase: folD (I2123_18190).
3. 5,10-Methenyltetrahydrofolate <=> 10-Formyltetrahydrofolate. 5,10-Methenyltetrahydrofolate + H2O <=> 10-Formyltetrahydrofolate + H+ (R01655, EC 3.5.4.9). Catalysed by methylenetetrahydrofolate dehydrogenase (NADP+) / methenyltetrahydrofolate cyclohydrolase: folD.
4. 10-Formyltetrahydrofolate <=> Tetrahydrofolate. Reaction R00943. No gene is listed for this step.

Reaction sequence 87 (genes listed for only part of it)
1. Pyruvate <=> (R)-2-Methylmalate. Reaction R07399. No gene is listed for this step.
2. (R)-2-Methylmalate <=> 2-Methylmaleate. (R)-2-Methylmalate <=> 2-Methylmaleate + H2O (R03896, EC 4.2.1.35). Catalysed by 3-isopropylmalate/(R)-2-methylmalate dehydratase large subunit: leuC; 3-isopropylmalate/(R)-2-methylmalate dehydratase small subunit: leuD.
3. 2-Methylmaleate <=> D-erythro-3-Methylmalate. 2-Methylmaleate + H2O <=> D-erythro-3-Methylmalate (R03898, EC 4.2.1.35). Catalysed by 3-isopropylmalate/(R)-2-methylmalate dehydratase large subunit: leuC; 3-isopropylmalate/(R)-2-methylmalate dehydratase small subunit: leuD.
4. D-erythro-3-Methylmalate <=> 2-Oxobutanoate. 2-Oxobutanoate + CO2 + NADH + H+ <=> D-erythro-3-Methylmalate + NAD+ (R00994, EC 1.1.1.85). Catalysed by 3-isopropylmalate dehydrogenase: leuB.

Reaction sequence 88 (genes listed for only part of it)
1. L-Methionine <=> S-Adenosyl-L-methionine. Reaction R00177 (metK), as in step 1 of reaction sequence 9.
2. S-Adenosyl-L-methionine <=> S-Adenosyl-L-homocysteine. Reaction R10404. No gene is listed for this step.
3. S-Adenosyl-L-homocysteine <=> S-Ribosyl-L-homocysteine. S-Adenosyl-L-homocysteine + H2O <=> S-Ribosyl-L-homocysteine + Adenine (R00194, EC 3.2.2.9). Catalysed by adenosylhomocysteine nucleosidase: mtnN.
4. S-Ribosyl-L-homocysteine <=> L-Homocysteine. S-Ribosyl-L-homocysteine <=> (S)-4,5-Dihydroxypentane-2,3-dione + L-Homocysteine (R01291, EC 4.4.1.21). Catalysed by S-ribosylhomocysteine lyase: luxS (I2123_05485).
5. L-Homocysteine <=> L-Cystathionine. Reaction R10305. No gene is listed for this step.
6. L-Cystathionine <=> L-Cysteine. Reaction R01001. No gene is listed for this step.

Reaction sequence 89 (genes listed for only part of it)
1. Dimethylallyl diphosphate + Isopentenyl diphosphate <=> Geranyl diphosphate. Dimethylallyl diphosphate + Isopentenyl diphosphate <=> Diphosphate + Geranyl diphosphate (R01658, EC 2.5.1.1). Catalysed by farnesyl diphosphate synthase: ispA (I2123_18795).
2. Geranyl diphosphate + Isopentenyl diphosphate <=> trans,trans-Farnesyl diphosphate. Geranyl diphosphate + Isopentenyl diphosphate <=> Diphosphate + trans,trans-Farnesyl diphosphate (R02003, EC 2.5.1.10). Catalysed by farnesyl diphosphate synthase: ispA.
3. trans,trans-Farnesyl diphosphate + Isopentenyl diphosphate <=> Geranylgeranyl diphosphate. Reaction R02061. No gene is listed for this step.

Reaction sequence 90 (genes listed for only part of it)
1. Sedoheptulose 7-phosphate <=> D-glycero-alpha-D-manno-Heptose 7-phosphate (R09769, EC 5.3.1.28). Catalysed by D-sedoheptulose 7-phosphate isomerase: lpcA.
2. D-glycero-alpha-D-manno-Heptose 7-phosphate <=> D-glycero-alpha-D-manno-Heptose 1,7-bisphosphate. Reaction R09770. No gene is listed for this step.
3. D-glycero-alpha-D-manno-Heptose 1,7-bisphosphate <=> D-glycero-alpha-D-manno-Heptose 1-phosphate. D-glycero-alpha-D-manno-Heptose 1,7-bisphosphate + H2O <=> D-glycero-alpha-D-manno-Heptose 1-phosphate + Orthophosphate (R09771, EC 3.1.3.83). Catalysed by D-glycero-D-manno-heptose 1,7-bisphosphate phosphatase: gmhB.
4. D-glycero-alpha-D-manno-Heptose 1-phosphate <=> GDP-D-glycero-alpha-D-manno-heptose. Reaction R09772. No gene is listed for this step.

Further reactions
* 3-Hydroxypropionyl-CoA <=> Propenoyl-CoA. 3-Hydroxypropionyl-CoA <=> Propenoyl-CoA + H2O (R03045, EC 4.2.1.17). Catalysed by 3-hydroxyacyl-CoA dehydrogenase / enoyl-CoA hydratase / 3-hydroxybutyryl-CoA epimerase: fadJ; 3-hydroxyacyl-CoA dehydrogenase / enoyl-CoA hydratase / 3-hydroxybutyryl-CoA epimerase / enoyl-CoA isomerase: fadB.
* Propenoyl-CoA <=> Propanoyl-CoA. Propanoyl-CoA + NADP+ <=> Propenoyl-CoA + NADPH + H+ (R00919, EC 1.3.1.-). Catalysed by acrylyl-CoA reductase (NADPH): I2123_14355.
* 2-Hydroxymuconate <=> gamma-Oxalocrotonate (R03966, EC 5.3.2.6). Catalysed by 4-oxalocrotonate tautomerase: I2123_02515.
* Acetaldehyde <=> Acetyl-CoA. Acetaldehyde + CoA + NAD+ <=> Acetyl-CoA + NADH + H+ (R00228, EC 1.2.1.10). Catalysed by acetaldehyde dehydrogenase / alcohol dehydrogenase: adhE (I2123_14680).
* 2-Hydroxy-5-methyl-cis,cis-muconate <=> 2-Oxo-5-methyl-cis-muconate (R05389, EC 5.3.2.6). Catalysed by 4-oxalocrotonate tautomerase: I2123_02515.
* 3-Oxo-OPC8-CoA <=> OPC6-CoA. OPC6-CoA + Acetyl-CoA <=> CoA + 3-Oxo-OPC8-CoA (R07891, EC 2.3.1.16). Catalysed by acetyl-CoA acyltransferase: fadA, fadI.
* 3-Oxo-OPC6-CoA <=> OPC4-CoA. OPC4-CoA + Acetyl-CoA <=> CoA + 3-Oxo-OPC6-CoA (R07895, EC 2.3.1.16). Catalysed by acetyl-CoA acyltransferase: fadA, fadI.
* 3-Oxo-OPC4-CoA <=> (+)-7-Isojasmonic acid CoA. (+)-7-Isojasmonic acid CoA + Acetyl-CoA <=> CoA + 3-Oxo-OPC4-CoA (R07899, EC 2.3.1.16). Catalysed by acetyl-CoA acyltransferase: fadA, fadI.
* 2-Oxoglutarate <=> L-Glutamate. L-Glutamate + NADP+ + H2O <=> 2-Oxoglutarate + Ammonia + NADPH + H+ (R00248, EC 1.4.1.13, 1.4.1.4). Catalysed by glutamate dehydrogenase (NADP+): gdhA (I2123_04800); glutamate synthase (NADPH) large chain: gltB (I2123_21310); glutamate synthase (NADPH) small chain: I2123_21315.
* trans-Anhydromevalonate 5-phosphate <=> Isopentenyl phosphate. trans-Anhydromevalonate 5-phosphate <=> Isopentenyl phosphate + CO2 (R12895, EC 4.1.1.126). Catalysed by flavin prenyltransferase: I2123_08195.
* 5-Oxopentanoate <=> Glutarate. 5-Oxopentanoate + NAD+ + H2O <=> Glutarate + NADH + H+ (R02401, EC 1.2.1.20). Catalysed by succinate-semialdehyde dehydrogenase / glutarate-semialdehyde dehydrogenase: I2123_08700, I2123_21550, I2123_23845.
* L-Lysine <=> D-Lysine (R00460, EC 5.1.1.10). Catalysed by amino-acid racemase: I2123_07705.
* (R)-2-Hydroxyglutarate <=> 2-Oxoglutarate (R13036, EC 1.1.-.-). Catalysed by (R)-2-hydroxyglutarate dehydrogenase: I2123_10370.
* Hydroxypyruvate <=> D-Glycerate. D-Glycerate + NAD+ <=> Hydroxypyruvate + NADH + H+ (R01388, EC 1.1.1.81). Catalysed by glyoxylate/hydroxypyruvate/2-ketogluconate reductase: ghrB (I2123_02095); glyoxylate/hydroxypyruvate reductase: ghrA (I2123_15885).
* D-Glycerate <=> 2-Phospho-D-glycerate. D-Glycerate + ATP <=> 2-Phospho-D-glycerate + ADP (R08572, EC 2.7.1.165). Catalysed by glycerate 2-kinase: I2123_05255.
* 2-Phosphoglycolate <=> Glycolate. 2-Phosphoglycolate + H2O <=> Glycolate + Orthophosphate (R01334, EC 3.1.3.18). Catalysed by phosphoglycolate phosphatase: I2123_03215.
* Hydroxypyruvate <=> D-Glycerate. D-Glycerate + NADP+ <=> Hydroxypyruvate + NADPH + H+ (R01392, EC 1.1.1.79, 1.1.1.81). Catalysed by glyoxylate/hydroxypyruvate/2-ketogluconate reductase: ghrB; glyoxylate/hydroxypyruvate reductase: ghrA.
* Uridine <=> alpha-D-Ribose 1-phosphate. Uridine + Orthophosphate <=> Uracil + alpha-D-Ribose 1-phosphate (R01876, EC 2.4.2.2, 2.4.2.3). Catalysed by uridine phosphorylase: udp (I2123_00520); purine/pyrimidine-nucleoside phosphorylase: ppnP.
* D-Xylulose <=> D-Xylulose 5-phosphate. ATP + D-Xylulose <=> ADP + D-Xylulose 5-phosphate (R01639, EC 2.7.1.17). Catalysed by xylulokinase: xylB (I2123_10695), xylB (I2123_11030).
* Cob(II)yrinate a,c diamide <=> Adenosyl cobyrinate a,c diamide. 2 ATP + 2 Cob(II)yrinate a,c diamide + [Reduced NADPH---hemoprotein reductase] <=> 2 Triphosphate + 2 Adenosyl cobyrinate a,c diamide + [Oxidized NADPH---hemoprotein reductase] (R12184, EC 2.5.1.17). Catalysed by cob(I)alamin adenosyltransferase: cobO (I2123_14545).
* 5-Carboxy-2-pentenoyl-CoA <=> (3S)-3-Hydroxyadipyl-CoA. 5-Carboxy-2-pentenoyl-CoA + H2O <=> (3S)-3-Hydroxyadipyl-CoA (R06942, EC 4.2.1.17). Catalysed by 3-hydroxyacyl-CoA dehydrogenase / enoyl-CoA hydratase / 3-hydroxybutyryl-CoA epimerase: fadJ; 3-hydroxyacyl-CoA dehydrogenase / enoyl-CoA hydratase / 3-hydroxybutyryl-CoA epimerase / enoyl-CoA isomerase: fadB.
* (3S)-3-Hydroxyadipyl-CoA <=> 3-Oxoadipyl-CoA. (3S)-3-Hydroxyadipyl-CoA + NAD+ <=> 3-Oxoadipyl-CoA + NADH + H+ (R06941, EC 1.1.1.35). Catalysed by 3-hydroxyacyl-CoA dehydrogenase / enoyl-CoA hydratase / 3-hydroxybutyryl-CoA epimerase: fadJ; 3-hydroxyacyl-CoA dehydrogenase / enoyl-CoA hydratase / 3-hydroxybutyryl-CoA epimerase / enoyl-CoA isomerase: fadB.
* 3-Oxoadipyl-CoA <=> Succinyl-CoA. Succinyl-CoA + Acetyl-CoA <=> CoA + 3-Oxoadipyl-CoA (R00829, EC 2.3.1.16). Catalysed by acetyl-CoA acyltransferase: fadA, fadI.
* 3,4-Dihydroxy-L-phenylalanine <=> 4,5-seco-Dopa. 3,4-Dihydroxy-L-phenylalanine + Oxygen <=> 4,5-seco-Dopa (R08836, EC 1.13.11.-). Catalysed by 4,5-DOPA dioxygenase extradiol: ygiD (I2123_05115).
* Coproporphyrin III <=> Fe-coproporphyrin III. Fe-coproporphyrin III + 2 H+ <=> Coproporphyrin III + Fe2+ (R11329, EC 4.99.1.9). Catalysed by protoporphyrin/coproporphyrin ferrochelatase: hemH.
* L-Leucine <=> 4-Methyl-2-oxopentanoate. L-Leucine + 2-Oxoglutarate <=> 4-Methyl-2-oxopentanoate + L-Glutamate (R01090, EC 2.6.1.42). Catalysed by branched-chain amino acid aminotransferase: I2123_00960.
* Oxaloacetate <=> L-Aspartate. L-Aspartate + 2-Oxoglutarate <=> Oxaloacetate + L-Glutamate (R00355, EC 2.6.1.1). Catalysed by aspartate aminotransferase: I2123_16390.
* Pyruvate <=> L-Alanine. L-Alanine + 2-Oxoglutarate <=> Pyruvate + L-Glutamate (R00258, EC 2.6.1.2). Catalysed by alanine-synthesizing transaminase: I2123_08310.
* N-Acetyl-L-citrulline <=> L-Citrulline. N-Acetyl-L-citrulline + H2O <=> Acetate + L-Citrulline (R09107, EC 3.5.1.16). Catalysed by acetylornithine deacetylase: argE.

The pathway described above: Metabolic pathways - Rahnella inusitata
KEGG pathway riu01100
